One subsystem of AGORA2 Bacillus thuringiensis HD 771, a genome-scale metabolic model of Bacillus thuringiensis HD 771, version 2.01: 31 reactions and 40 genes.

reaction | equation | compartment | EC | gene rule | PMID
2-Hydroxy-3-keto-5-methylthiopentenyl-1-phosphate isomerase | 2-Hydroxy-3-keto-5-methylthiopentenyl-1-phosphate => 2,3-diketo-5-methylthio-1-phosphopentane | cytosol | 5.3.2.5 | BTG_RS28855 | -
Acireductone Synthase (Homo Sapiens) | 2,3-diketo-5-methylthio-1-phosphopentane + H2O => 1,2-Dihydroxy-5-(Methylthio)Pent-1-En-3-One + H+ + phosphate | cytosol | - | BTG_RS28850 | -
Acireductone Dixoygenase 1 (Homo Sapiens) | 1,2-Dihydroxy-5-(Methylthio)Pent-1-En-3-One + O2 => 2-keto-4-methylthiobutyrate + Formate + H+ | cytosol | - | BTG_RS28840 | -
2-keto-4-methylthiobutyrate transamination | 2-keto-4-methylthiobutyrate + L-glutamate => 2-Oxoglutarate + L-methionine | cytosol | 2.6.1.5, 2.6.1.57 | BTG_RS28860 | -
Methionine Adenosyltransferase | ATP + H2O + L-methionine => S-Adenosyl-L-methionine + phosphate + Diphosphate | cytosol | 2.5.1.6 | BTG_RS24765 | -
Methyltransferase | 5 Methyltetrahydropteroyltri L glutamate + S-Adenosyl-L-homocysteine + H+ <=> S-Adenosyl-L-methionine + Tetrahydropteroyltri L glutamate | cytosol | 2.1.1.- | BTG_RS29020 | -
S-Adenosyl-L-methionine DNA cytosine-5--methyltransferase | S-Adenosyl-L-methionine + DNA cytosine => S-Adenosyl-L-homocysteine + DNA 5-methylcytosine + H+ | cytosol | - | BTG_RS26875 | -
S-adenosylhomocysteine nucleosidase reversible | S-Adenosyl-L-homocysteine + H2O <=> Adenine + S-Ribosyl-L-homocysteine | cytosol | 3.2.2.9 | (BTG_RS04830 or BTG_RS26880 or BTG_RS06705 or BTG_RS04825) and (BTG_RS04825 or BTG_RS26880 or BTG_RS06705 or BTG_RS04830) | -
S-ribosylhomocysteine cleavage enzyme | S-Ribosyl-L-homocysteine => 4,5-dihydroxy-2,3-pentanedione + L-homocysteine | cytosol | 4.4.1.21 | BTG_RS24570 | -
O-Acetyl-L-homoserine acetate-lyase | O-Acetyl-L-homoserine + Reduced thioredoxin + thiosulfate(2-) <=> Acetate + H+ + L-homocysteine + Sulfite + Oxidized thioredoxin | cytosol | 2.5.1.49 | BTG_RS21065 or BTG_RS27515 | -
cysteine synthase (Thiosulfate) | O-Acetyl-L-serine + Reduced thioredoxin + thiosulfate(2-) <=> Acetate + L-cysteine + H+ + Sulfite + Oxidized thioredoxin | cytosol | 2.5.1.47 | BTG_RS04530 or BTG_RS20205 or BTG_RS11205 | -
Cysteine Desulfhydrase | L-cysteine + H2O => Hydrogen sulfide + Ammonium + Pyruvate | cytosol | 4.4.1.1 | BTG_RS26890 or (BTG_RS27510 or BTG_RS23985) | -
O-acetylhomoserine (thiol)-lyase | O-Acetyl-L-homoserine + Hydrogen sulfide => Acetate + H+ + L-homocysteine | cytosol | 2.5.1.49 | 1218175.3.4291.peg | -
Cystathionine Beta-Synthase | L-homocysteine + L-serine => L-cystathionine + H2O | cytosol | 4.2.1.22 | 1218175.3.2321_5.peg or 1218175.3.4130_5.peg or 1218175.3.5468_8.peg or 1218175.3.943_5.peg | -
Cystathionine G-Lyase | L-cystathionine + H2O => 2-Oxobutanoate + L-cysteine + Ammonium | cytosol | 4.4.1.1 | BTG_RS26890 | -
Cysteine racemase | L-cysteine <=> D-Cysteine | cytosol | - | - | -
D-cysteine desulfhydrase | D-Cysteine + H2O <=> Hydrogen sulfide + Ammonium + Pyruvate | cytosol | - | - | -
cysteine synthase | O-Acetyl-L-serine + Hydrogen sulfide => Acetate + L-cysteine + H+ | cytosol | 2.5.1.47 | 1218175.3.2321_5.peg or 1218175.3.4130_5.peg or 1218175.3.5468_8.peg or 1218175.3.943_5.peg | -
O-Acetyl-L-homoserine succinate-lyase (adding cysteine) | O-Acetyl-L-homoserine + L-cysteine => Acetate + L-cystathionine + H+ | cytosol | 2.5.1.48 | 1218175.3.5598.peg | -
cystathionine b-lyase | L-cystathionine + H2O => L-homocysteine + Ammonium + Pyruvate | cytosol | 4.4.1.8 | 1218175.3.5597_18.peg | -
Methionine Synthase | 5-Methyltetrahydrofolate + L-homocysteine => H+ + L-methionine + 5,6,7,8-Tetrahydrofolate | cytosol | 2.1.1.13 | 1218175.3.5600.peg | -
L-methionine-S-oxide reductase, reversible | L-Methionine Sulfoxide + Reduced thioredoxin <=> H2O + L-methionine + Oxidized thioredoxin | cytosol | 1.8.4.13, 1.8.4.14 | BTG_RS11150 or BTG_RS20910 | -
5 methyltetrahydropteroyltriglutamate homocysteine S methyltransferase | 5 Methyltetrahydropteroyltri L glutamate + L-homocysteine => L-methionine + Tetrahydropteroyltri L glutamate | cytosol | 2.1.1.14 | 1218175.3.5914_18.peg | -
O-succinylhomoserine lyase reversible | L-cysteine + O-Succinyl-L-homoserine <=> L-cystathionine + H+ + Succinate | cytosol | 4.2.99.9 | BTG_RS27515 | -
O-succinylhomoserine lyase (H2S), irreversible | Hydrogen sulfide + O-Succinyl-L-homoserine => H+ + L-homocysteine + Succinate | cytosol | 4.2.99.9 | BTG_RS21065 | -
homoserine O-trans-acetylase | Acetyl-CoA + L-homoserine <=> O-Acetyl-L-homoserine + CoA | cytosol | 2.3.1.31 | 1218175.3.5064.peg | -
homoserine O-succinyltransferase | L-homoserine + Succinyl-CoA => CoA + O-Succinyl-L-homoserine | cytosol | 2.3.1.46 | 1218175.3.4292.peg | -
O-succinylhomoserine lyase (elimination) | H2O + O-Succinyl-L-homoserine => 2-Oxobutanoate + H+ + Ammonium + Succinate | cytosol | - | BTG_RS27515 | -
RE3009C | Phosphoadenosine phosphosulfate + Reduced thioredoxin => 2 H+ + adenosine 3,5-bismonophosphate(4-) + Sulfite + Oxidized thioredoxin | cytosol | - | BTG_RS13180 and BTG_RS13180 | -
Serine acetyltransferase (EC 2.3.1.30) | Acetyl-CoA + L-serine => O-Acetyl-L-serine + CoA | cytosol | 2.3.1.30 | 1218175.3.4109_1.peg or 1218175.3.5938_3.peg | -
L-Serine Ammonia-Lyase Ec:4.3.1.17 | L-serine => Ammonium + Pyruvate | cytosol | 4.3.1.17 | (BTG_RS07185 or BTG_RS28345) and (BTG_RS07190 or BTG_RS28340) | -

Subsystem: Methionine and cysteine metabolism